AGORA2 Enterococcus faecium E1293: Lysine metabolism
Organism: Enterococcus faecium E1293
7 reactions and 6 genes.

1. 4-hydroxy-tetrahydrodipicolinate synthase
   L-Aspartate 4-semialdehyde + Pyruvate ⇌ 4-hydroxy-tetrahydrodipicolinate + H2O + H+  (cytosol)
   Genes: 1138893.3.513.peg

2. 4-hydroxy-tetrahydrodipicolinate reductase
   4-hydroxy-tetrahydrodipicolinate + H+ + NADH ⇌ H2O + NAD+ + 2,3,4,5-Tetrahydrodipicolinate  (cytosol)
   Genes: 1138893.3.514.peg

3. L,L-diaminopimelate aminotransferase (irreversible)
   L-glutamate + H2O + H+ + 2,3,4,5-Tetrahydrodipicolinate → LL-2,6-Diaminoheptanedioate + 2-Oxoglutarate  (cytosol)
   Genes: 1138893.3.515.peg

4. diaminopimelate epimerase, EC 5.1.1.7
   LL-2,6-Diaminoheptanedioate ⇌ meso-2,6-Diaminoheptanedioate  (cytosol)
   Genes: OGY_RS05920

5. Acetyl-L,L-diaminopimelate aminotransferase, EC 2.6.1.-
   2-Oxoglutarate + N6-Acetyl-LL-2,6-diaminoheptanedioate ⇌ N Acetyl L 2 amino 6 oxopimelate + L-glutamate  (cytosol)
   Genes: 1138893.3.518.peg

6. N-acetyl-L,L-diaminopimelate deacetylase irreversible
   H2O + N6-Acetyl-LL-2,6-diaminoheptanedioate → LL-2,6-Diaminoheptanedioate + Acetate  (cytosol)
   Genes: 1138893.3.512_17.peg

7. lysine decarboxylase, EC 4.1.1.18
   H+ + L-lysine → 1,5-Diaminopentane + CO2  (cytosol)

Genes: 1138893.3.515.peg, 1138893.3.514.peg, 1138893.3.513.peg, 1138893.3.518.peg, 1138893.3.512_17.peg, OGY_RS05920